Alanine and aspartate metabolism in Helicobacter pylori CCHI 33
Subsystem of AGORA2 Helicobacter pylori CCHI 33, a genome-scale metabolic model of Helicobacter pylori CCHI 33, version 2.01. It holds 10 reactions and 10 genes.
Reactions are grouped by the subsystem they have in other AGORA2 strains.

- L-alanine + H2O + NAD+ => H+ + NADH + Ammonium + Pyruvate in the cytoplasm. L-alanine dehydrogenase (EC 1.4.1.1), encoded by 1200325.3.1612.peg.
- L-alanine <=> D-alanine in the cytoplasm. Alanine Racemase (EC 5.1.1.1), encoded by 1200325.3.1139.peg. Rhea 20252; KEGG R00401; MetaNetX MNXR95693.
- 2 D-alanine + ATP => ADP + D-Alanyl-D-alanine + H+ + phosphate in the cytoplasm. D-alanine--D-alanine ligase (EC 6.3.2.4), no gene assigned. MetaNetX MNXR614.
- D-alanine + FAD + H2O => FADH2 + Ammonium + Pyruvate in the cytoplasm. D-Amino acid dehydrogenase (EC 1.4.99.1), encoded by A608_RS07835. MetaNetX MNXR82105.
- N(omega)-(L-Arginino)succinate <=> L-arginine + Fumarate in the cytoplasm. Argininosuccinate Lyase (EC 4.3.2.1), encoded by 1200325.3.573_25.peg. Rhea 24023; KEGG R01086; MetaNetX MNXR95948.
- L-aspartate + ATP + Ammonium => ADP + L-asparagine + H+ + phosphate in the cytoplasm. L Aspartate ammonia ligase ADP forming, irreversible, encoded by WP_001920558.1.
- L-asparagine + H+ + Hydroxylamine <=> L-Aspartylhydroxamate + Ammonium in the cytoplasm. L-Asparagine:hydroxylamine gamma-aspartyltransferase, encoded by WP_000117363.1.
- L-asparagine + H2O => L-aspartate + Ammonium in the cytoplasm. L-Asparagine Amidohydrolase / Cyanoamino Acid Metabolism / Nitrogen Metabolism Ec:3.5.1.1 Ec:3.5.1.38, encoded by 1200325.3.910_15.peg. MetaNetX MNXR81754.
- L-aspartate => Fumarate + Ammonium in the cytoplasm. L-aspartase (EC 4.3.1.1), encoded by A608_RS06365 or WP_001217501.1. Rhea 16604; KEGG R00490; MetaNetX MNXR96099.
- 2-Oxoglutarate + L-aspartate <=> L-glutamate + Oxaloacetate in the cytoplasm. Aspartate Transaminase (EC 2.6.1.1), encoded by 1200325.3.856.peg. Rhea 21827; KEGG R00355; MetaNetX MNXR96079.